A KEGG organism pathway
Organism: Francisella tularensis subsp. tularensis TI0902 (Prokaryotes > Bacteria > other Gammaproteobacteria > Francisella)
The steps and any description are KEGG's general ones. This genome's genes are matched to them by orthology.

## Reaction sequence 1
(1) UDP => dUDP. dUDP + Thioredoxin disulfide + H2O <=> Thioredoxin + UDP (R02018, EC 1.17.4.1). Catalysed by ribonucleoside-diphosphate reductase alpha chain: nrdA (FTV_0497); ribonucleoside-diphosphate reductase beta chain: grxC (FTV_0495).
(2) dUDP <=> dUTP. ATP + dUDP <=> ADP + dUTP (R02331, EC 2.7.4.6). Catalysed by nucleoside-diphosphate kinase: ndk (FTV_0346).
(3) dUTP => dUMP. dUTP + H2O <=> dUMP + Diphosphate (R02100, EC 3.6.1.23). Catalysed by dUTP diphosphatase: dut (FTV_0297).
(4) dUMP => dTMP. dUMP + 5,10-Methylenetetrahydrofolate <=> Dihydrofolate + dTMP (R02101, EC 2.1.1.45). Catalysed by thymidylate synthase: thyA (FTV_1177).
(5) dTMP => dTDP. ATP + dTMP <=> ADP + dTDP (R02094, EC 2.7.4.9). Catalysed by dTMP kinase: tmk (FTV_0109).
(6) dTDP <=> dTTP. ATP + dTDP <=> ADP + dTTP (R02093, EC 2.7.4.6). Catalysed by nucleoside-diphosphate kinase: ndk.

## Reaction sequence 2
(1) UMP <=> UDP. ATP + UMP <=> ADP + UDP (R00158, EC 2.7.4.22). Catalysed by uridylate kinase: pyrH (FTV_0293).
(2) UDP <=> UTP. ATP + UDP <=> ADP + UTP (R00156, EC 2.7.4.6). Catalysed by nucleoside-diphosphate kinase: ndk.
(3) UTP => CTP. ATP + UTP + Ammonia <=> ADP + Orthophosphate + CTP (R00571, EC 6.3.4.2). Catalysed by CTP synthase: pyrG (FTV_0347). Alternatively: ATP + UTP + L-Glutamine + H2O <=> ADP + Orthophosphate + CTP + L-Glutamate (R00573, EC 6.3.4.2). Catalysed by CTP synthase: pyrG.
(4) CTP <=> CDP. ATP + CDP <=> ADP + CTP (R00570, EC 2.7.4.6). Catalysed by nucleoside-diphosphate kinase: ndk.

## Reaction sequence 3
(1) ADP => dADP. dADP + Thioredoxin disulfide + H2O <=> Thioredoxin + ADP (R02017, EC 1.17.4.1). Catalysed by ribonucleoside-diphosphate reductase alpha chain: nrdA; ribonucleoside-diphosphate reductase beta chain: grxC.
(2) dADP => dATP. ATP + dADP <=> ADP + dATP (R01137, EC 2.7.4.6). Catalysed by nucleoside-diphosphate kinase: ndk.
(3) New starting compound: GDP => dGDP. dGDP + Thioredoxin disulfide + H2O <=> GDP + Thioredoxin (R02019, EC 1.17.4.1). Catalysed by ribonucleoside-diphosphate reductase alpha chain: nrdA; ribonucleoside-diphosphate reductase beta chain: grxC.
(4) dGDP => dGTP. ATP + dGDP <=> ADP + dGTP (R01857, EC 2.7.4.6). Catalysed by nucleoside-diphosphate kinase: ndk.
(5) New starting compound: CDP => dCDP. dCDP + Thioredoxin disulfide + H2O <=> Thioredoxin + CDP (R02024, EC 1.17.4.1). Catalysed by ribonucleoside-diphosphate reductase alpha chain: nrdA; ribonucleoside-diphosphate reductase beta chain: grxC.
(6) dCDP <=> dCTP. ATP + dCDP <=> ADP + dCTP (R02326, EC 2.7.4.6). Catalysed by nucleoside-diphosphate kinase: ndk.
(7) New starting compound: UDP => dUDP. Reaction R02018 (nrdA, grxC), as in step 1 of reaction sequence 1.
(8) dUDP <=> dUTP. Reaction R02331 (ndk), as in step 2 of reaction sequence 1.

## Reaction sequence 4
(1) L-Glutamine => Carbamoyl phosphate. 2 ATP + L-Glutamine + HCO3- + H2O <=> 2 ADP + Orthophosphate + L-Glutamate + Carbamoyl phosphate (R00575, EC 6.3.5.5). Catalysed by carbamoyl-phosphate synthase large subunit: carB (FTV_1584); carbamoyl-phosphate synthase small subunit: carA (FTV_1583).
(2) Carbamoyl phosphate => N-Carbamoyl-L-aspartate. Carbamoyl phosphate + L-Aspartate <=> Orthophosphate + N-Carbamoyl-L-aspartate (R01397, EC 2.1.3.2). Catalysed by aspartate carbamoyltransferase catalytic subunit: pyrB (FTV_1585).
(3) N-Carbamoyl-L-aspartate <=> (S)-Dihydroorotate. (S)-Dihydroorotate + H2O <=> N-Carbamoyl-L-aspartate (R01993, EC 3.5.2.3). Catalysed by dihydroorotase: pyrC (FTV_1580).
(4) (S)-Dihydroorotate <=> Orotate. (S)-Dihydroorotate + Quinone <=> Orotate + Hydroquinone (R01868, EC 1.3.5.2). Catalysed by dihydroorotate dehydrogenase: pyrD (FTV_1567).
(5) Orotate + 5-Phospho-alpha-D-ribose 1-diphosphate <=> Orotidine 5'-phosphate. Orotidine 5'-phosphate + Diphosphate <=> Orotate + 5-Phospho-alpha-D-ribose 1-diphosphate (R01870, EC 2.4.2.10). Catalysed by orotate phosphoribosyltransferase: pyrE (FTV_0406).
(6) Orotidine 5'-phosphate => UMP. Orotidine 5'-phosphate <=> UMP + CO2 (R00965, EC 4.1.1.23). Catalysed by orotidine-5'-phosphate decarboxylase: pyrF (FTV_1568).

## Further reactions
- Uracil => UMP. UMP + Diphosphate <=> Uracil + 5-Phospho-alpha-D-ribose 1-diphosphate (R00966, EC 2.4.2.9). Catalysed by uracil phosphoribosyltransferase: upp (FTV_0674).
- Uridine => UMP. ATP + Uridine <=> ADP + UMP (R00964, EC 2.7.1.48). Catalysed by uridine kinase: udk (FTV_0660).
- Uridine => UMP. UTP + Uridine <=> UDP + UMP (R00967). Catalysed by uridine kinase: udk.
- Uridine => UMP. GTP + Uridine <=> GDP + UMP (R00968, EC 2.7.1.48). Catalysed by uridine kinase: udk.
- Uridine => UMP. ITP + Uridine <=> IDP + UMP (R00970). Catalysed by uridine kinase: udk.
- Uridine <=> Uracil. Uridine + Orthophosphate <=> Uracil + alpha-D-Ribose 1-phosphate (R01876, EC 2.4.2.3). Catalysed by uridine phosphorylase: udp (FTV_1268).
- Uridine => UMP. dGTP + Uridine <=> dGDP + UMP (R01880). Catalysed by uridine kinase: udk.
- Uridine => UMP. dTTP + Uridine <=> dTDP + UMP (R02097). Catalysed by uridine kinase: udk.
- Uridine => UMP. dCTP + Uridine <=> dCDP + UMP (R02327). Catalysed by uridine kinase: udk.
- Uridine => UMP. dUTP + Uridine <=> dUDP + UMP (R02332). Catalysed by uridine kinase: udk.
- dUMP => dUDP. ATP + dUMP <=> ADP + dUDP (R02098, EC 2.7.4.9). Catalysed by dTMP kinase: tmk.
- Deoxyuridine => dUMP. ATP + Deoxyuridine <=> ADP + dUMP (R02099, EC 2.7.1.21). Catalysed by thymidine kinase: tdk (FTV_0581).
- Deoxyuridine <=> Uracil. Deoxyuridine + Orthophosphate <=> Uracil + 2-Deoxy-D-ribose 1-phosphate (R02484, EC 2.4.2.3). Catalysed by uridine phosphorylase: udp.
- Thymidine => dTMP. ATP + Thymidine <=> ADP + dTMP (R01567, EC 2.7.1.21). Catalysed by thymidine kinase: tdk.
- Cytidine => CMP. ATP + Cytidine <=> ADP + CMP (R00513, EC 2.7.1.48). Catalysed by uridine kinase: udk.
- Cytidine => CMP. UTP + Cytidine <=> UDP + CMP (R00516). Catalysed by uridine kinase: udk.
- CMP <=> CDP. ATP + CMP <=> ADP + CDP (R00512, EC 2.7.4.25). Catalysed by CMP/dCMP kinase: cmk (FTV_0522).
- dCMP <=> dCDP. ATP + dCMP <=> ADP + dCDP (R01665, EC 2.7.4.25). Catalysed by CMP/dCMP kinase: cmk.
- 2'-Deoxy-5-hydroxymethylcytidine-5'-diphosphate => 2'-Deoxy-5-hydroxymethylcytidine-5'-triphosphate. 2'-Deoxy-5-hydroxymethylcytidine-5'-diphosphate + ATP <=> 2'-Deoxy-5-hydroxymethylcytidine-5'-triphosphate + ADP (R00139, EC 2.7.4.6). Catalysed by nucleoside-diphosphate kinase: ndk.
- Deoxycytidine => Deoxyuridine. Deoxycytidine + H2O <=> Deoxyuridine + Ammonia (R02485, EC 3.5.4.5). Catalysed by cytidine deaminase: cdd (FTV_1269).
- dCTP => dUTP. dCTP + H2O <=> dUTP + Ammonia (R02325, EC 3.5.4.13). Catalysed by dCTP deaminase: dcd (FTV_0949).
- Cytidine => CMP. GTP + Cytidine <=> GDP + CMP (R00517, EC 2.7.1.48). Catalysed by uridine kinase: udk.
- Cytidine => CMP. dATP + Cytidine <=> dADP + CMP (R01548). Catalysed by uridine kinase: udk.
- Cytidine => Uridine. Cytidine + H2O <=> Uridine + Ammonia (R01878, EC 3.5.4.5). Catalysed by cytidine deaminase: cdd.
- Cytidine => CMP. dGTP + Cytidine <=> dGDP + CMP (R02091). Catalysed by uridine kinase: udk.
- Cytidine => CMP. dCTP + Cytidine <=> dCDP + CMP (R02371). Catalysed by uridine kinase: udk.
- Cytidine => CMP. dUTP + Cytidine <=> dUDP + CMP (R02372). Catalysed by uridine kinase: udk.

Name of this pathway: Pyrimidine metabolism - Francisella tularensis subsp. tularensis TI0902
KEGG pathway ftt00240
Class: Metabolism > Nucleotide metabolism

## Modules complete in this genome
- Pyrimidine ribonucleotide biosynthesis, UMP => UDP/UTP,CDP/CTP (M00052)
- Deoxyribonucleotide biosynthesis, ADP/GDP/CDP/UDP => dATP/dGTP/dCTP/dUTP (M00053)
- Pyrimidine deoxyribonucleotide biosynthesis, UDP => dTTP (M00938)
